iPAE1146 (gregmedlock/psy_recon): Glycine, serine and threonine metabolism
Organism: Pseudomonas aeruginosa PAO1
21 reactions and 62 genes.

- FAD + Choline <=> FADH2 + Betaine aldehyde in the cytoplasm. choline dehydrogenase (FAD-dependent) (EC 1.1.99.1), encoded by betA or PA0364 or PA3710 or PA4100 or PA2124.
- NAD + H2O + Betaine aldehyde => NADH + 2 H+ + BET in the cytoplasm. betaine-aldehyde dehydrogenase (EC 1.2.1.8), encoded by PA4073 or PA5312 or PA1027 or PA3504 or PA4189 or betB or PA0219 or exaC or PA4022 or PA4899 or PA2125.
- BET + Homocysteine => L-Methionine + Dimethylglycine in the cytoplasm. glycine betaine transmethylase (EC 2.1.1.5), encoded by gbt.
- NAD + 3-Phosphoglycerate <=> NADH + H+ + 3-Phosphonooxypyruvate in the cytoplasm. phosphoglycerate dehydrogenase (EC 1.1.1.95), encoded by serA.
- 2-Oxoglutarate + phosphoserine <=> L-Glutamate + 3-Phosphonooxypyruvate in the cytoplasm. phosphoserine transaminase (EC 2.6.1.52), encoded by serC.
- L-Aspartate4-semialdehyde + L-Glutamate <=> 2-Oxoglutarate + L-2,4-Diaminobutyrate in the cytoplasm. L-2,4-diaminobutyrate:2-ketoglutarate 4-aminotransferase, PvdH (EC 2.6.1.76, 2.6.1.-), encoded by pvdH.
- NAD + Glycerate <=> NADH + H+ + Hydroxypyruvate in the cytoplasm. glycerate dehydrogenase (EC 1.1.1.26, 1.1.1.29, 1.1.1.81), encoded by hprA.
- H2O + O2 + Sarcosine => H2O2 + Formaldehyde + Glycine in the cytoplasm. sarcosine oxidase (EC 1.5.3.1), encoded by soxA and soxB and soxD and soxG.
- H2O + O2 + Glycine => H2O2 + NH3 + Glyoxalate in the cytoplasm. glycine oxidase (EC 1.4.3.3, 1.4.3.19), encoded by PA1267 or PA1567 or PA5145 or PA2776 or PA0534 or PA1489 or PA1918 or PA3456 or PA5309 or PA4548 or PA1028 or PA1565 or PA3424 or dauA or hcnC.
- CoA + L-Threonine <=> Acetyl-CoA + Glycine + H2 in the cytoplasm. Threonine dehydrogenase, encoded by PA2188 or PA4097 or fdhA or PA2119 or PA2158 or PA4153.
- H+ + Lipoylprotein + Glycine <=> CO2 + S-Aminomethyldihydrolipoylprotein in the cytoplasm. glycine dehydrogenase (EC 1.4.4.2), encoded by (gcvP2) or (gcvP1).
- Tetrahydrofolate + S-Aminomethyldihydrolipoylprotein <=> Dihydrolipolprotein + 5-10-Methylenetetrahydrofolate + NH3 in the cytoplasm. aminomethyltransferase (EC 2.1.2.10), encoded by (gcvT2) or (gcvT1).
- H2O + 5-10-Methylenetetrahydrofolate + Glycine <=> Tetrahydrofolate + L-Serine in the cytoplasm. glycine hydroxymethyltransferase (EC 2.1.2.1), encoded by glyA1 or glyA2 or glyA3.
- L-Serine <=> Pyruvate + NH3 in the cytoplasm. L-serine deaminase (EC 4.2.1.13, 4.3.1.15, 4.3.1.17, 4.3.1.19), encoded by sdaA or sdaB.
- L-Serine + 0.02 CDP-diacylglycerol => H+ + CMP + 0.02 ps_BS in the cytoplasm. CDPdiacylglycerol-serine O-phosphatidyltransferase reversible, encoded by pssA.
- ATP + L-Homoserine <=> ADP + O-Phospho-L-homoserine in the cytoplasm. homoserine kinase (EC 2.7.1.39), encoded by thrB or thrH.
- H2O + O-Phospho-L-homoserine => H+ + Phosphate + L-Threonine in the cytoplasm. threonine synthase (EC 4.2.3.1, 4.2.99.2), encoded by thrC.
- NAD + L-Threonine <=> NADH + H+ + L-2-Amino-acetoacetate in the cytoplasm. L-threonine dehydrogenase (w/ AOBUTDs) (EC 1.1.1.103), no gene assigned.
- L-Threonine => Acetaldehyde + Glycine in the cytoplasm. L-Threonine acetaldehyde-lyase (EC 4.1.2.5), encoded by PA0902 or ltaA.
- D-Serine => Pyruvate + NH3 in the cytoplasm. D-serine deaminase (EC 4.3.1.18), encoded by dsdA.
- H2O + phosphoserine => H+ + Phosphate + L-Serine in the cytoplasm. phosphoserine phosphatase (L-serine) (EC 3.1.3.3), no gene assigned.

Genes: PA4073, PA5312, PA1027, PA3504, PA4189, betB, PA0219, exaC, PA4022, PA4899, PA2125, betA, PA0364, PA3710, PA4100, PA2124, serA, hprA, PA1267, PA1567, PA5145, PA2776, PA0534, PA1489, PA1918, PA3456, PA5309, PA4548, PA1028, PA1565, PA3424, dauA, hcnC, PA2188, PA4097, fdhA, PA2119, PA2158, PA4153, gcvT2, gcvT1, sdaA, sdaB, gcvP2, gcvP1, glyA1, glyA2, glyA3, soxA, soxB, soxD, soxG, thrB, thrH, PA0902, ltaA, pvdH, gbt, serC, dsdA, thrC, pssA